Pyrimidine metabolism in Lacticaseibacillus paracasei
Subsystem of Lactobacillus paracasei strain LC-Ikematsu (Tjmoutinho/Lactobacillus), a genome-scale metabolic model of Lacticaseibacillus paracasei. It holds 45 reactions and 37 genes.
The model file names no subsystems; reactions are grouped by the subsystem or pathway that their identifiers have in BiGG, VMH, KEGG or MetaCyc, so a group may be only a fragment of its pathway.

1. ATP:CMP phosphotransferase, EC 2.7.4.14, 2.7.4.25
   ATP + CMP + H+ ⇌ ADP + CDP  (cytosol)
   Genes: 1597__SBML_DOT5SBML_DOT__peg_._1218

2. 2'-Deoxycytidine diphosphate:oxidized-thioredoxin 2'-oxidoreductase, EC 1.17.4.1
   CDP + trdrd → H2O + dCDP + trdox  (cytosol)
   Genes: 1597__SBML_DOT5SBML_DOT__peg_._538 and 1597__SBML_DOT5SBML_DOT__peg_._81 and 1597__SBML_DOT5SBML_DOT__peg_._82

3. ATP:dCDP phosphotransferase, EC 2.7.4.6
   ATP + dCDP ⇌ ADP + dCTP  (cytosol)
   Genes: 1597__SBML_DOT5SBML_DOT__peg_._529

4. dCTP aminohydrolase (dUMP-forming), EC 3.5.4.30
   2 H2O + dCTP ⇌ PPi + NH3 + H+ + dUMP  (cytosol)
   Genes: 1597__SBML_DOT5SBML_DOT__peg_._124

5. ATP:deoxyuridine 5'-phosphotransferase, EC 2.7.1.21
   ATP + Deoxyuridine ⇌ ADP + H+ + dUMP  (cytosol)
   Genes: 1597__SBML_DOT5SBML_DOT__peg_._2195

6. ATP:dUMP phosphotransferase, EC 2.7.4.4, 2.7.4.9
   ATP + H+ + dUMP ⇌ ADP + dUDP  (cytosol)
   Genes: 1597__SBML_DOT5SBML_DOT__peg_._244

7. ATP:dUDP phosphotransferase, EC 2.7.4.6
   ATP + dUDP ⇌ ADP + dUTP  (cytosol)
   Genes: 1597__SBML_DOT5SBML_DOT__peg_._529

8. dUTP nucleotidohydrolase, EC 3.6.1.19, 3.6.1.23
   H2O + dUTP → PPi + 2 H+ + dUMP  (cytosol)
   Genes: 1597__SBML_DOT5SBML_DOT__peg_._991 or 1597__SBML_DOT5SBML_DOT__peg_._1898

9. 5,10-Methylenetetrahydrofolate:dUMP C-methyltransferase, EC 2.1.1.45
   5-10-Methylenetetrahydrofolate + dUMP → dTMP + Dihydrofolate  (cytosol)
   Genes: 1597__SBML_DOT5SBML_DOT__peg_._1209

10. ATP:thymidine 5'-phosphotransferase, EC 2.7.1.21
   ATP + Thymidine ⇌ ADP + H+ + dTMP  (cytosol)
   Genes: 1597__SBML_DOT5SBML_DOT__peg_._2195

11. ATP:dTMP phosphotransferase, EC 2.7.4.12, 2.7.4.13, 2.7.4.9
   ATP + H+ + dTMP ⇌ ADP + dTDP  (cytosol)
   Genes: 1597__SBML_DOT5SBML_DOT__peg_._2442

12. ATP:dTDP phosphotransferase, EC 2.7.4.6
   ATP + dTDP ⇌ ADP + TTP  (cytosol)
   Genes: 1597__SBML_DOT5SBML_DOT__peg_._529

13. ATP:dCMP phosphotransferase, EC 2.7.4.14, 2.7.4.25
   ATP + H+ + dCMP ⇌ ADP + dCDP  (cytosol)
   Genes: 1597__SBML_DOT5SBML_DOT__peg_._1218

14. NADPH:oxidized-thioredoxin oxidoreductase, EC 1.6.4.5, 1.8.1.9
   NADPH + H+ + trdox ⇌ NADP + trdrd  (cytosol)
   Genes: 1597__SBML_DOT5SBML_DOT__peg_._1940 or 1597__SBML_DOT5SBML_DOT__peg_._609

15. 2'-Deoxyuridine 5'-triphosphate:oxydized-thioredoxin 2'-oxidoreductase, EC 1.17.4.2
   CTP + trdrd → H2O + dCTP + trdox  (cytosol)
   Genes: 1597__SBML_DOT5SBML_DOT__peg_._2811

16. 2'-Deoxyuridine 5'-triphosphate:oxydized-thioredoxin 2'-oxidoreductase, EC 1.17.4.2
   UTP + trdrd → H2O + dUTP + trdox  (cytosol)
   Genes: 1597__SBML_DOT5SBML_DOT__peg_._2811

17. 2'-Deoxyuridine 5'-diphosphate:oxidized-thioredoxin 2'-oxidoreductase, EC 1.17.4.1
   UDP + trdrd → H2O + dUDP + trdox  (cytosol)
   Genes: 1597__SBML_DOT5SBML_DOT__peg_._538 and 1597__SBML_DOT5SBML_DOT__peg_._81 and 1597__SBML_DOT5SBML_DOT__peg_._82

18. ATP:CDP phosphotransferase, EC 2.7.4.6
   ATP + CDP ⇌ ADP + CTP  (cytosol)
   Genes: 1597__SBML_DOT5SBML_DOT__peg_._529

19. UTP:ammonia ligase(ADP-forming), EC 6.3.4.2
   ATP + NH3 + UTP ⇌ ADP + Phosphate + CTP + 2 H+  (cytosol)
   Genes: 1597__SBML_DOT5SBML_DOT__peg_._1057 or 1597__SBML_DOT5SBML_DOT__peg_._755

20. dCMP aminohydrolase, EC 3.5.4.12
   H2O + H+ + dCMP → NH3 + dUMP  (cytosol)
   Genes: 1597__SBML_DOT5SBML_DOT__peg_._95

21. (S)-Dihydroorotate amidohydrolase, EC 3.5.2.3
   H2O + S-Dihydroorotate ⇌ H+ + N-Carbamoyl-L-aspartate  (cytosol)
   Genes: 1597__SBML_DOT5SBML_DOT__peg_._66

22. ITP:cytidine 5'-phosphotransferase, EC 2.7.1.48
   ITP + Cytidine ⇌ CMP + H+ + IDP  (cytosol)
   Genes: 1597__SBML_DOT5SBML_DOT__peg_._1218

23. ITP:uridine 5'-phosphotransferase, EC 2.7.1.48
   ITP + Uridine ⇌ H+ + IDP + UMP  (cytosol)
   Genes: 1597__SBML_DOT5SBML_DOT__peg_._285

24. GTP:uridine 5'-phosphotransferase, EC 2.7.1.48
   GTP + Uridine ⇌ GDP + H+ + UMP  (cytosol)
   Genes: 1597__SBML_DOT5SBML_DOT__peg_._285

25. ATP:UMP phosphotransferase, EC 2.7.4.14, 2.7.4.22, 2.7.4.4
   ATP + H+ + UMP ⇌ ADP + UDP  (cytosol)
   Genes: 1597__SBML_DOT5SBML_DOT__peg_._844 or 1597__SBML_DOT5SBML_DOT__peg_._244

26. ATP:uridine 5'-phosphotransferase, EC 2.7.1.48
   ATP + Uridine ⇌ ADP + H+ + UMP  (cytosol)
   Genes: 1597__SBML_DOT5SBML_DOT__peg_._285

27. GTP:cytidine 5'-phosphotransferase, EC 2.7.1.-, 2.7.1.48
   GTP + Cytidine ⇌ GDP + CMP + H+  (cytosol)
   Genes: 1597__SBML_DOT5SBML_DOT__peg_._285

28. 2',3'-Cyclic CMP 3'-nucleotidohydrolase, EC 3.1.4.16
   H2O + 2',3'-Cyclic CMP → H+ + 3'-CMP  (cytosol)
   Genes: 1597__SBML_DOT5SBML_DOT__peg_._1236

29. 2',3'-Cyclic UMP 3'-nucleotidohydrolase, EC 3.1.4.16
   H2O + 2',3'-Cyclic UMP → H+ + 3'-UMP  (cytosol)
   Genes: 1597__SBML_DOT5SBML_DOT__peg_._1236

30. hydrogen-carbonate:L-glutamine amido-ligase (ADP-forming, carbamate-phosphorylating), EC 6.3.5.5
   H2O + 2 ATP + L-Glutamine + H2CO3 → 2 ADP + Phosphate + L-Glutamate + 2 H+ + Carbamoylphosphate  (cytosol)
   Genes: 1597__SBML_DOT5SBML_DOT__peg_._64 and 1597__SBML_DOT5SBML_DOT__peg_._65

31. Carbamoyl-phosphate:L-aspartate carbamoyltransferase, EC 2.1.3.2
   L-Aspartate + Carbamoylphosphate → Phosphate + H+ + N-Carbamoyl-L-aspartate  (cytosol)
   Genes: 1597__SBML_DOT5SBML_DOT__peg_._67

32. ATP:cytidine 5'-phosphotransferase, EC 2.7.1.-, 2.7.1.213, 2.7.1.48
   ATP + Cytidine ⇌ ADP + CMP + H+  (cytosol)
   Genes: 1597__SBML_DOT5SBML_DOT__peg_._285

33. Deoxycytidine aminohydrolase, EC 3.5.4.14, 3.5.4.5
   H2O + H+ + Deoxycytidine → NH3 + Deoxyuridine  (cytosol)
   Genes: 1597__SBML_DOT5SBML_DOT__peg_._124 or 1597__SBML_DOT5SBML_DOT__peg_._254

34. deoxyuridine:orthophosphate 2-deoxy-D-ribosyltransferase, EC 2.4.2.1, 2.4.2.23, 2.4.2.3
   Phosphate + Deoxyuridine ⇌ Uracil + deoxyribose-1-phosphate  (cytosol)
   Genes: 1597__SBML_DOT5SBML_DOT__peg_._2045 or 1597__SBML_DOT5SBML_DOT__peg_._1566

35. uracil hydro-lyase (adding D-ribose 5-phosphate;pseudouridine-5'-phosphate-forming), EC 3.2.-.-, 4.2.1.70
   Uracil + ribose-5-phosphate → H2O + Pseudouridine 5'-phosphate  (cytosol)
   Genes: 1597__SBML_DOT5SBML_DOT__peg_._1224 and 1597__SBML_DOT5SBML_DOT__peg_._1879 and 1597__SBML_DOT5SBML_DOT__peg_._70

36. UMP:diphosphate phospho-alpha-D-ribosyltransferase, EC 2.4.2.9
   Uracil + PRPP → PPi + H+ + UMP  (cytosol)
   Genes: 1597__SBML_DOT5SBML_DOT__peg_._2200 and 1597__SBML_DOT5SBML_DOT__peg_._69

37. Uridine:phosphate alpha-D-ribosyltransferase, EC 2.4.2.2, 2.4.2.3
   Phosphate + Uridine ⇌ Uracil + Ribose 1-phosphate  (cytosol)
   Genes: 1597__SBML_DOT5SBML_DOT__peg_._1566

38. Cytidine:orthophosphate alpha-D-ribosyltransferase, EC 2.4.2.2
   Phosphate + Cytidine ⇌ Cytosine + Ribose 1-phosphate  (cytosol)
   Genes: 1597__SBML_DOT5SBML_DOT__peg_._1566

39. (S)-dihydroorotate:fumarate oxidoreductase, EC 1.3.3.1, 1.3.98.1
   O2 + S-Dihydroorotate → H2O2 + Orotate  (cytosol)
   Genes: 1597__SBML_DOT5SBML_DOT__peg_._349

40. Orotidine-5'-phosphate:diphosphate phospho-alpha-D-ribosyl-transferase, EC 2.4.2.10
   PRPP + Orotate → PPi + H+ + Orotidylic acid  (cytosol)
   Genes: 1597__SBML_DOT5SBML_DOT__peg_._61 or 1597__SBML_DOT5SBML_DOT__peg_._2963

41. orotidine-5'-phosphate carboxy-lyase (UMP-forming), EC 4.1.1.23
   H+ + Orotidylic acid → CO2 + UMP  (cytosol)
   Genes: 1597__SBML_DOT5SBML_DOT__peg_._62

42. Cytidine aminohydrolase, EC 3.5.4.5
   H2O + H+ + Cytidine → NH3 + Uridine  (cytosol)
   Genes: 1597__SBML_DOT5SBML_DOT__peg_._124 or 1597__SBML_DOT5SBML_DOT__peg_._254

43. ATP:UDP phosphotransferase, EC 2.7.4.6
   ATP + UDP ⇌ ADP + UTP  (cytosol)
   Genes: 1597__SBML_DOT5SBML_DOT__peg_._529

44. UTP:L-glutamine amido-ligase (ADP-forming), EC 6.3.4.2
   H2O + ATP + L-Glutamine + UTP → ADP + Phosphate + L-Glutamate + CTP + 2 H+  (cytosol)
   Genes: 1597__SBML_DOT5SBML_DOT__peg_._1057 or 1597__SBML_DOT5SBML_DOT__peg_._755

45. UTP:cytidine 5'-phosphotransferase, EC 2.7.1.48
   UTP + Cytidine ⇌ UDP + CMP + H+  (cytosol)
   Genes: 1597__SBML_DOT5SBML_DOT__peg_._285

Genes: 1597__SBML_DOT5SBML_DOT__peg_._1218, 1597__SBML_DOT5SBML_DOT__peg_._529, 1597__SBML_DOT5SBML_DOT__peg_._2811, 1597__SBML_DOT5SBML_DOT__peg_._62, 1597__SBML_DOT5SBML_DOT__peg_._95, 1597__SBML_DOT5SBML_DOT__peg_._61, 1597__SBML_DOT5SBML_DOT__peg_._2963, 1597__SBML_DOT5SBML_DOT__peg_._66, 1597__SBML_DOT5SBML_DOT__peg_._285, 1597__SBML_DOT5SBML_DOT__peg_._1236, 1597__SBML_DOT5SBML_DOT__peg_._2195, 1597__SBML_DOT5SBML_DOT__peg_._1224, 1597__SBML_DOT5SBML_DOT__peg_._1879, 1597__SBML_DOT5SBML_DOT__peg_._70, 1597__SBML_DOT5SBML_DOT__peg_._2200, 1597__SBML_DOT5SBML_DOT__peg_._69, 1597__SBML_DOT5SBML_DOT__peg_._1057, 1597__SBML_DOT5SBML_DOT__peg_._755, 1597__SBML_DOT5SBML_DOT__peg_._67, 1597__SBML_DOT5SBML_DOT__peg_._64, 1597__SBML_DOT5SBML_DOT__peg_._65, 1597__SBML_DOT5SBML_DOT__peg_._124, 1597__SBML_DOT5SBML_DOT__peg_._1566, 1597__SBML_DOT5SBML_DOT__peg_._244, 1597__SBML_DOT5SBML_DOT__peg_._254, 1597__SBML_DOT5SBML_DOT__peg_._349, 1597__SBML_DOT5SBML_DOT__peg_._538, 1597__SBML_DOT5SBML_DOT__peg_._81, 1597__SBML_DOT5SBML_DOT__peg_._82, 1597__SBML_DOT5SBML_DOT__peg_._844, 1597__SBML_DOT5SBML_DOT__peg_._2045, 1597__SBML_DOT5SBML_DOT__peg_._991, 1597__SBML_DOT5SBML_DOT__peg_._1898, 1597__SBML_DOT5SBML_DOT__peg_._2442, 1597__SBML_DOT5SBML_DOT__peg_._1940, 1597__SBML_DOT5SBML_DOT__peg_._609, 1597__SBML_DOT5SBML_DOT__peg_._1209